Path2Models BMID000000142832: Biotin metabolism
Organism: Cyanobacterium aponinum (strain PCC 10605)
15 reactions and 10 genes.
The model assigns no subsystems; reactions are grouped by the KEGG pathway of their KEGG reaction, so a group may be only a fragment of its pathway. Arrows are two-way because the pipeline did not curate directions.

1. Biotinyl-5'-AMP:apo-[carboxylase] ligase (AMP-forming), EC 6.3.4.10, 6.3.4.11, 6.3.4.15, 6.3.4.9
   H(+) + AMP + Holo-[carboxylase] <-> biotinyl-5'-AMP + Apo-[carboxylase]  (intracellular)
   Genes: Cyan10605_0975
   KEGG R05145

2. biotin:CoA ligase (AMP-forming), EC 6.2.1.11, 6.3.4.10, 6.3.4.11, 6.3.4.15, 6.3.4.9
   H(+) + ATP + biotin <-> diphosphate(3-) + biotinyl-5'-AMP  (intracellular)
   Genes: Cyan10605_0975
   KEGG R01074

3. dethiobiotin:sulfur sulfurtransferase, EC 2.8.1.6
   2 H(+) + dethiobiotin(1-) + 2 S-adenosyl-L-methionine + 2 e(-) + a sulfur acceptor <-> biotin + 2 5'-deoxyadenosine + 2 L-methionine zwitterion  (intracellular)
   Genes: Cyan10605_2710
   KEGG R01078

4. 7,8-Diaminononanoate:carbon-dioxide cyclo-ligase, EC 6.3.3.3
   3 H(+) + dethiobiotin(1-) + ADP + phosphate <-> 7,8-diaminononanoate cation + CO(2) + ATP  (intracellular)
   Genes: Cyan10605_0017
   KEGG R03182

5. 6-Carboxyhexanoyl-CoA:L-alanine C-carboxyhexanoyltransferase (decarboxylating), EC 2.3.1.47
   H(+) + L-alanine zwitterion + pimeloyl-CoA(5-) <-> 8-amino-7-oxononanoic acid zwitterion + CoA + CO(2)  (intracellular)
   Genes: Cyan10605_2719
   KEGG R03210

6. S-Adenosyl-L-methionine:8-amino-7-oxononanoate aminotransferase, EC 2.6.1.62
   8-amino-7-oxononanoic acid zwitterion + S-adenosyl-L-methionine <-> 7,8-diaminononanoate cation + S-adenosyl-4-methylthio-2-oxobutanoate  (intracellular)
   Genes: Cyan10605_2479
   KEGG R03231

7. RXN-11484.c, EC 2.3.1.47
   8-amino-7-oxononanoic acid zwitterion + CO(2) + holo-[acyl-carrier protein] <-> Pimelyl-[acyl-carrier protein] + L-alanine zwitterion  (intracellular)
   Genes: Cyan10605_2719
   KEGG R10124

8. glutaryl-[acp]-methyl-ester:malonyl-[acyl-carrier protein] C-acyltransferase (decarboxylating), EC 2.3.1.179, 2.3.1.41
   CO(2) + holo-[acyl-carrier protein] + 3-Ketopimeloyl-[acp] methyl ester <-> carboxyacetyl-[acyl-carrier protein] + Glutaryl-[acp] methyl ester  (intracellular)
   Genes: Cyan10605_0798 or Cyan10605_0961
   KEGG R10119

9. glutaryl-[acp]-methyl-ester:NADP+ oxidoreductase, EC 1.3.1.10
   H(+) + NADPH + Enoylglutaryl-[acp] methyl ester <-> NADP(+) + Glutaryl-[acp] methyl ester  (intracellular)
   Genes: Cyan10605_0097
   KEGG R10118

10. 3-hydroxyglutaryl-[acp]-methyl-ester:NADP+ oxidoreductase, EC 1.1.1.100
   H(+) + NADPH + 3-Ketoglutaryl-[acp] methyl ester <-> NADP(+) + 3-Hydroxyglutaryl-[acp] methyl ester  (intracellular)
   Genes: Cyan10605_1563
   KEGG R10116

11. 3-hydroxyglutaryl-[acp]-methyl-ester hydro-lyase, EC 4.2.1.59
   H2O + Enoylglutaryl-[acp] methyl ester <-> 3-Hydroxyglutaryl-[acp] methyl ester  (intracellular)
   Genes: Cyan10605_0731
   KEGG R10117

12. 3-hydroxypimeloyl-[acp]-methyl-ester:NADP+ oxidoreductase, EC 1.1.1.100
   H(+) + NADPH + 3-Ketopimeloyl-[acp] methyl ester <-> NADP(+) + 3-Hydroxypimeloyl-[acp] methyl ester  (intracellular)
   Genes: Cyan10605_1563
   KEGG R10120

13. 3-hydroxypimeloyl-[acp]-methyl-ester hydro-lyase, EC 4.2.1.59
   H2O + Enoylpimeloyl-[acp] methyl ester <-> 3-Hydroxypimeloyl-[acp] methyl ester  (intracellular)
   Genes: Cyan10605_0731
   KEGG R10121

14. pimelyl-[acyl-carrier protein]-methyl-ester:NADP+ oxidoreductase, EC 1.3.1.10
   H(+) + NADPH + Enoylpimeloyl-[acp] methyl ester <-> Pimelyl-[acyl-carrier protein] methyl ester + NADP(+)  (intracellular)
   Genes: Cyan10605_0097
   KEGG R10122

15. malonyl-[acyl-carrier protein]-methyl-ester:malonyl-[acyl-carrier protein] C-acyltransferase, EC 2.3.1.179, 2.3.1.41
   CO(2) + holo-[acyl-carrier protein] + 3-Ketoglutaryl-[acp] methyl ester <-> carboxyacetyl-[acyl-carrier protein] + Malonyl-[acp] methyl ester  (intracellular)
   Genes: Cyan10605_0798 or Cyan10605_0961
   KEGG R10115